One subsystem of SGB_006 (petemeng/metagenomics-best-practices), a genome-scale metabolic model of an organism or community that the file does not name: 3 reactions and 5 genes.

- MTTL + O-Acetyl-L-homoserine → H+ + L-Methionine + Acetate in the cytosol. O-acetyl-L-homoserine:methanethiol 3-amino-3-carboxypropyltransferase (EC 2.5.1.49), encoded by SGB_006__k141_43602_2 or SGB_006__k141_55943_1 or SGB_006__k141_57235_3.
- O-Acetyl-L-homoserine + H2S → Acetate + Homocysteine in the cytosol. O-acetyl-L-homoserine:hydrogen sulfide S-(3-amino-3-carboxypropyl)transferase (EC 2.5.1.49), encoded by SGB_006__k141_43602_2 or SGB_006__k141_55943_1 or SGB_006__k141_57235_3.
- H2S2O3 + O-Acetyl-L-serine + trdrd → H+ + Acetate + L-Cysteine + Sulfite + trdox in the cytosol. O3-acetyl-L-serine:thiosulfate 2-amino-2-carboxyethyltransferase (reducing, L-cysteine-forming) (EC 2.5.1.47), encoded by SGB_006__k141_19411_4 or SGB_006__k141_21056_3 or SGB_006__k141_43602_2 or SGB_006__k141_55943_1 or SGB_006__k141_57235_3.

Subsystem: S-methyl-5-thio-alpha-D-ribose 1-phosphate degradation II